Path2Models BMID000000141936: Carbon fixation pathways in prokaryotes
Organism: Propionibacterium acnes TypeIA2 P.acn33
30 reactions and 56 genes.
The model assigns no subsystems; reactions are grouped by the KEGG pathway of their KEGG reaction, so a group may be only a fragment of its pathway. Arrows are two-way because the pipeline did not curate directions.

1. 2-oxoglutarate:ferredoxin oxidoreductase (decarboxylating) (MNXR3972_i), EC 1.2.7.3
   2 H(+) + CO(2) + 2 reduced ferredoxin + succinyl-CoA(5-) <=> CoA + 2 oxidized ferredoxin + 2-oxoglutarate  (intracellular)
   Genes: TIA2EST2_09250 or TIA2EST2_09255 or TIA2EST2_03425 or TIA2EST2_06015 or TIA2EST2_06180 or TIA2EST2_08375
   KEGG R01197

2. Isocitrate:NADP+ oxidoreductase (decarboxylating) (MNXR31729_i), EC 1.1.1.42
   CO(2) + 2-oxoglutarate + NADPH <=> NADP(+) + isocitrate(3-)  (intracellular)
   Genes: TIA2EST2_08460
   KEGG R00267

3. isocitrate hydro-lyase (cis-aconitate-forming) (MNXR30609_i), EC 4.2.1.3
   H2O + cis-aconitate(3-) <=> isocitrate(3-)  (intracellular)
   Genes: TIA2EST2_05190
   KEGG R01900

4. 3-oxopropanoate:NADP+ oxidoreductase (CoA-malonylating) (MNXR8994_i), EC 1.2.1.-, 1.2.1.18, 1.2.1.75
   H(+) + malonyl-CoA(5-) + NADPH <=> CoA + 3-oxopropanoate + NADP(+)  (intracellular)
   Genes: TIA2EST2_02200
   KEGG R00740

5. 5,10-methylenetetrahydrofolate:NADP+ oxidoreductase (MNXR3642_i), EC 1.5.1.5
   (6R)-5,10-methylenetetrahydrofolate + NADP(+) <=> (6R)-5,10-methenyltetrahydrofolate + NADPH  (intracellular)
   Genes: TIA2EST2_08485 or MetaCyc_GJX4_1693_MONOMER
   KEGG R01220

6. 5,10-Methenyltetrahydrofolate 5-hydrolase (decyclizing) (MNXR3641_i), EC 3.5.4.9, 6.3.4.3
   H2O + (6R)-5,10-methenyltetrahydrofolate <=> H(+) + 10-formyltetrahydrofolate(2-)  (intracellular)
   Genes: TIA2EST2_08485 or MetaCyc_GJX4_1693_MONOMER
   KEGG R01655

7. Formate:tetrahydrofolate ligase (ADP-forming) (MNXR2319_i), EC 3.5.4.9, 6.3.4.3
   ATP + formate + (6S)-5,6,7,8-tetrahydrofolate <=> 10-formyltetrahydrofolate(2-) + ADP + phosphate  (intracellular)
   Genes: TIA2EST2_00225 or TIA2EST2_08505 or TIA2EST2_08510 or MetaCyc_GJX4_44_MONOMER
   KEGG R00943

8. pyruvate:ferredoxin 2-oxidoreductase (CoA-acetylating) (MNXR56605_i), EC 1.2.7.-, 1.2.7.1
   H(+) + CO(2) + reduced ferredoxin + acetyl-CoA(4-) <=> CoA + oxidized ferredoxin + pyruvate  (intracellular)
   Genes: TIA2EST2_04830 or TIA2EST2_06015 or TIA2EST2_08375 or TIA2EST2_10105 or TIA2EST2_10110 or TIA2EST2_10115 or TIA2EST2_00805 or MetaCyc_GJX4_1844_MONOMER
   KEGG R01196

9. ATP:pyruvate,phosphate phosphotransferase (MNXR4389_i), EC 2.7.9.1
   pyruvate + ATP + phosphate <=> H(+) + diphosphate(3-) + AMP + phosphoenolpyruvate  (intracellular)
   Genes: TIA2EST2_09955 or MetaCyc_GJX4_1989_MONOMER
   KEGG R00206

10. ATP:pyruvate,water phosphotransferase (MNXR4414_i), EC 2.7.9.2
   H2O + pyruvate + ATP <=> 2 H(+) + AMP + phosphoenolpyruvate + phosphate  (intracellular)
   Genes: TIA2EST2_03810
   KEGG R00199

11. Acetate:CoA ligase (AMP-forming) (MNXR453_i), EC 6.2.1.1
   diphosphate(3-) + AMP + acetyl-CoA(4-) <=> CoA + acetate + ATP  (intracellular)
   Genes: TIA2EST2_04450 or MetaCyc_GJX4_878_MONOMER or MetaCyc_GJX4_879_MONOMER or MetaCyc_GJX4_880_MONOMER
   KEGG R00235

12. ATP:acetate phosphotransferase (MNXR390_i), EC 2.7.2.1, 2.7.2.15
   acetyl phosphate(2-) + ADP <=> acetate + ATP  (intracellular)
   Genes: MetaCyc_GJX4_1653_MONOMER
   KEGG R00315

13. Pyruvate:carbon-dioxide ligase (ADP-forming) (MNXR4112_i), EC 6.4.1.1
   pyruvate + ATP + bicarbonate <=> H(+) + oxaloacetate + ADP + phosphate  (intracellular)
   Genes: TIA2EST2_09765
   KEGG R00344

14. (S)-malate:NAD+ oxidoreductase (MNXR3464_i), EC 1.1.1.299, 1.1.1.37, 1.1.1.38
   H(+) + NADH(2-) + oxaloacetate <=> NAD(+) + (S)-malate  (intracellular)
   Genes: TIA2EST2_08470 or MetaCyc_GJX4_1690_MONOMER
   KEGG R00342

15. (S)-malate hydro-lyase (fumarate-forming) (MNXR2338_i), EC 4.2.1.2
   H2O + fumarate(2-) <=> (S)-malate  (intracellular)
   Genes: TIA2EST2_11155 or MetaCyc_GJX4_2228_MONOMER
   KEGG R01082

16. succinyl-CoA:malate CoA-transferase (MNXR14596_i), EC 2.8.3.-
   succinyl-CoA(5-) + (S)-malate <=> (S)-malyl-CoA + succinate(2-)  (intracellular)
   Genes: TIA2EST2_08540 or TIA2EST2_08545
   KEGG R00406

17. (3S)-3-carboxy-3-hydroxypropanoyl-CoA glyoxylate-lyase (acetyl-CoA-forming) (MNXR7109_i), EC 4.1.3.24
   acetyl-CoA(4-) + glyoxylate <=> (S)-malyl-CoA  (intracellular)
   Genes: MetaCyc_GJX4_1859_MONOMER
   KEGG R00473

18. Succinate:CoA ligase (ADP-forming) (MNXR4958_i), EC 6.2.1.4, 6.2.1.5
   ADP + phosphate + succinyl-CoA(5-) <=> CoA + succinate(2-) + ATP  (intracellular)
   Genes: TIA2EST2_08540 or TIA2EST2_08545
   KEGG R00405

19. Succinate:(acceptor) oxidoreductase (MNXR55430_i), EC 1.3.5.1, 1.3.99.1
   H(+) + succinate(2-) + FAD <=> H(+) + FADH2 + fumarate(2-)  (intracellular)
   Genes: TIA2EST2_04645 or TIA2EST2_04650 or TIA2EST2_04655 or TIA2EST2_07070 or TIA2EST2_07075 or TIA2EST2_07080
   KEGG R00408

20. 5-methyltetrahydrofolate:NAD+ oxidoreductase (MNXR3644_i), EC 1.5.1.20
   H(+) + NADH(2-) + (6R)-5,10-methylenetetrahydrofolate <=> 5-methyltetrahydrofolate(2-) + NAD(+)  (intracellular)
   Genes: TIA2EST2_03635
   KEGG R07168

21. acetyl-CoA:oxaloacetate C-acetyltransferase [(pro-S)-carboxymethyl-forming, ADP-phosphorylating] (MNXR389_i), EC 2.3.3.8, 4.1.3.6
   CoA + citrate + ATP <=> acetyl-CoA(4-) + oxaloacetate + ADP + phosphate  (intracellular)
   Genes: TIA2EST2_07000 or TIA2EST2_11055 or TIA2EST2_09325
   KEGG R00352

22. Acetyl-CoA:carbon-dioxide ligase (ADP-forming) (MNXR358_i), EC 6.4.1.2
   H(+) + malonyl-CoA(5-) + ADP + phosphate <=> acetyl-CoA(4-) + ATP + bicarbonate  (intracellular)
   Genes: TIA2EST2_08365
   KEGG R00742

23. Propanoyl-CoA:carbon-dioxide ligase (ADP-forming) (MNXR4384_i), EC 6.4.1.3
   H(+) + (S)-methylmalonyl-CoA(5-) + ADP + phosphate <=> ATP + bicarbonate + propionyl-CoA(4-)  (intracellular)
   Genes: TIA2EST2_08310
   KEGG R01859

24. acetyl-CoA:phosphate acetyltransferase (MNXR4502_i), EC 2.3.1.8
   CoA + acetyl phosphate(2-) <=> acetyl-CoA(4-) + phosphate  (intracellular)
   KEGG R00230

25. citrate hydro-lyase (cis-aconitate-forming) (MNXR443_i), EC 4.2.1.3, 4.2.1.4
   H2O + cis-aconitate(3-) <=> citrate  (intracellular)
   Genes: TIA2EST2_05190 or MetaCyc_GJX4_1026_MONOMER
   KEGG R01325

26. (S)-3-Hydroxybutanoyl-CoA hydro-lyase (MNXR1863_i), EC 4.2.1.-, 4.2.1.116, 4.2.1.17, 4.2.1.55
   H2O + crotonoyl-CoA(4-) <=> (S)-3-hydroxybutanoyl-CoA(4-)  (intracellular)
   Genes: TIA2EST2_09225 or MetaCyc_GJX4_1839_MONOMER
   KEGG R03026

27. (R)-Methylmalonyl-CoA CoA-carbonylmutase (MNXR3604_i), EC 5.4.99.2
   succinyl-CoA(5-) <=> (R)-methylmalonyl-CoA(5-)  (intracellular)
   Genes: TIA2EST2_02920 or TIA2EST2_02925
   KEGG R00833

28. Methylmalonyl-CoA epimerase (MNXR3601_i), EC 5.1.99.1
   (R)-methylmalonyl-CoA(5-) <=> (S)-methylmalonyl-CoA(5-)  (intracellular)
   Genes: TIA2EST2_05395
   KEGG R02765

29. 3-Hydroxypropionyl-CoA hydro-lyase (MNXR4458_i), EC 4.2.1.116, 4.2.1.17
   H2O + acryloyl-CoA(4-) <=> 3-hydroxypropanoyl-CoA(4-)  (intracellular)
   Genes: TIA2EST2_09225
   KEGG R03045

30. (3S)-citramalyl-CoA hydro-lyase (mesaconyl-C4-CoA-forming) (MNXR61082_i)
   (3S)-citramalyl-CoA(5-) <=> mesaconyl-C4-CoA + H2O  (intracellular)
   Genes: TIA2EST2_10600
   KEGG R09282

Genes: TIA2EST2_04450, MetaCyc_GJX4_878_MONOMER, MetaCyc_GJX4_879_MONOMER, MetaCyc_GJX4_880_MONOMER, TIA2EST2_09250, TIA2EST2_09255, TIA2EST2_03425, TIA2EST2_06015, TIA2EST2_06180, TIA2EST2_08375, TIA2EST2_08540, TIA2EST2_08545, TIA2EST2_11155, MetaCyc_GJX4_2228_MONOMER, TIA2EST2_05190, MetaCyc_GJX4_1026_MONOMER, TIA2EST2_08470, MetaCyc_GJX4_1690_MONOMER, TIA2EST2_09225, MetaCyc_GJX4_1839_MONOMER, TIA2EST2_02920, TIA2EST2_02925, TIA2EST2_05395, TIA2EST2_08310, TIA2EST2_08460, TIA2EST2_09955, MetaCyc_GJX4_1989_MONOMER, TIA2EST2_02200, TIA2EST2_04645, TIA2EST2_04650, TIA2EST2_04655, TIA2EST2_07070, TIA2EST2_07075, TIA2EST2_07080, TIA2EST2_03635, TIA2EST2_08485, MetaCyc_GJX4_1693_MONOMER, TIA2EST2_00225, TIA2EST2_08505, TIA2EST2_08510, MetaCyc_GJX4_44_MONOMER, TIA2EST2_08365, TIA2EST2_04830, TIA2EST2_10105, TIA2EST2_10110, TIA2EST2_10115, TIA2EST2_00805, MetaCyc_GJX4_1844_MONOMER, TIA2EST2_07000, TIA2EST2_11055, TIA2EST2_09325, TIA2EST2_09765, TIA2EST2_03810, TIA2EST2_10600, MetaCyc_GJX4_1653_MONOMER, MetaCyc_GJX4_1859_MONOMER